One subsystem of Generated by homology with MetaCyc database (JunGeng/Microbiota-D3), a genome-scale metabolic model of Bacteroides ovatus: 3 reactions and 3 genes.

reaction | equation | compartment | EC | gene rule | PMID
D-sedoheptulose 7-phosphate isomerase | Sedoheptulose7-phosphate -> D-glycero-D-manno-heptose 7-phosphate | system | 5.3.1.28 | Bovatus_RS24060 | -
D-glycero-alpha-D-manno-heptose-7-phosphate kinase | ATP + D-glycero-D-manno-heptose 7-phosphate -> ADP + D-glycero-alpha-D-manno-heptose 1,7-bisphosphate + H+ | system | 2.7.1.168 | Bovatus_RS24055 | -
D-glycero-alpha-D-manno-heptose 1,7-bisphosphate 7-phosphatase | D-glycero-alpha-D-manno-heptose 1,7-bisphosphate + H2O -> D-glycero-alpha-D-manno-heptose 1-phosphate + phosphate | system | 3.1.3.83 | Bovatus_RS24065 | -

Genes: Bovatus_RS24060, Bovatus_RS24065, Bovatus_RS24055

Subsystem: GDP-D-glycero-alpha-D-manno-heptose biosynthesis